# De Novo Triacylglycerol Biosynthesis TG(i-21:0/a-25:0/i-19:0) (PW166420)

Organism: Bos taurus
Category: Metabolic
Propagated by homology from PW042130

## Summary
A triglyceride (TG, triacylglycerol, TAG, or triacylglyceride) is an ester derived from glycerol and three fatty acids. Triglycerides are the main constituents of body fat in humans and other animals, as well as vegetable fat. They are also present in the blood to enable the bidirectional transference of adipose fat and blood glucose from the liver, and are a major component of human skin oils. (Wikipedia) De novo biosynthesis of triglycerides is also known as the phosphatidic acid pathway, and it is mainly associated with the liver and adipose tissue. All membrane-localized enzymes are coloured dark green in the image. First, dihydroxyacetone phosphate (or glycerone phosphate) from glycolysis is used by the cytosolic enzyme glycerol-3-phosphate dehydrogenase [NAD(+)] to synthesize sn-glycerol 3-phosphate. Second, the mitochondrial outer membrane enzyme glycerol-3-phosphate acyltransferase esterifies an acyl-group to the sn-1 position of sn-glycerol 3-phosphate to form 1-acyl-sn-glycerol 3-phosphate (lysophosphatidic acid or LPA). The next three steps are localized to the endoplasmic reticulum membrane. The enzyme 1-acyl-sn-glycerol-3-phosphate acyltransferase converts LPA into phosphatidic acid (1,2-diacyl-sn-glycerol 3-phosphate) by esterifying an acyl-group to the sn-2 position of the glycerol backbone. Next, magnesium-dependent phosphatidate phosphatase catalyzes the conversion of phosphatidic acid into diacylglycerol. Last, the enzyme diacylglycerol O-acyltransferase synthesizes triacylglycerol from diacylglycerol and a fatty acyl-CoA.

## Reactions among these elements
1. Dihydroxyacetone phosphate + NADH => Glycerol 3-phosphate + NAD; enzyme: Glycerol-3-phosphate dehydrogenase [NAD(+)], cytoplasmic (GPD1)
2. Isoheneicosanoyl-CoA + Glycerol 3-phosphate => Coenzyme A + LysoPA(i-21:0/0:0); enzyme: Glycerol-3-phosphate acyltransferase (GNPAT)
3. LysoPA(i-21:0/0:0) + Anteisopentacosanoyl-CoA => Coenzyme A + PA(i-21:0/a-25:0); enzyme: 1-Acyl-sn-glycerol-3-phosphate acyltransferase
4. PA(i-21:0/a-25:0) + Water => DG(i-21:0/a-25:0/0:0) + Phosphate; enzyme: Phosphatidate phosphatase
5. DG(i-21:0/a-25:0/0:0) + Isononadecanoyl-CoA => TG(i-21:0/a-25:0/i-19:0) + Coenzyme A; enzyme: Diacylglycerol O-acyltransferase

## Proteins
Glycerol-3-phosphate dehydrogenase [NAD(+)], cytoplasmic (GPD1, Q5EA88)

## Metabolites
Anteisopentacosanoyl-CoA; Coenzyme A; DG(i-21:0/a-25:0/0:0); Dihydroxyacetone phosphate; Glycerol 3-phosphate; Hydrogen Ion; Isoheneicosanoyl-CoA; Isononadecanoyl-CoA; LysoPA(i-21:0/0:0); NAD; NADH; PA(i-21:0/a-25:0); Phosphate; TG(i-21:0/a-25:0/i-19:0); Water